One subsystem of AGORA2 Salmonella enterica subsp enterica serovar Agona str SH11G1113, a genome-scale metabolic model of Salmonella enterica subsp enterica serovar Agona str SH11G1113, version 2.01: 84 reactions and 70 genes.

1. 2,3-Cyclic UMP 3-nucleotidohydrolase, EC 3.1.4.16
   2,3-cyclic UMP(1-) + H2O → 3-UMP(2-) + H+  (cytosol)
   Genes: F434_RS44700 or WP_000589380.1

2. 2,3-Cyclic CMP 3-nucleotidohydrolase, EC 3.1.4.16
   2,3-Cyclic CMP + H2O → 3-cmp + H+  (cytosol)
   Genes: WP_000589380.1 or F434_RS44700

3. 2,3-Cyclic AMP 3-nucleotidohydrolase, EC 3.1.4.16
   2,3-Cyclic AMP + H2O → 3-AMP(2-) + H+  (cytosol)
   Genes: F434_RS44700 or WP_000589380.1

4. 2,3-Cyclic GMP 3-nucleotidohydrolase, EC 3.1.4.16
   2,3-Cyclic GMP + H2O → 3-GMP + H+  (cytosol)
   Genes: F434_RS44700 or WP_000589380.1

5. Adenylate Kinase, EC 2.7.4.3
   AMP + ATP ⇌ 2 ADP  (cytosol)
   Genes: 1263410.4.747_17.peg

6. adenylate kinase (Inorganic triphosphate), EC 2.7.4.3
   AMP + triphosphate(5-) ⇌ ADP + Diphosphate  (cytosol)
   Genes: WP_001220237.1 or F434_RS28185

7. Adentylate Kinase (GTP), EC 2.7.4.10, 2.7.4.4
   AMP + GTP ⇌ ADP + GDP  (cytosol)
   Genes: 1263410.4.747_17.peg

8. Adenylate Cyclase, EC 4.6.1.1
   ATP → 3,5-cyclic AMP(1-) + Diphosphate  (cytosol)
   Genes: (WP_000281716.1 or F434_RS43495 or F434_RS31945) or (F434_RS31945 or WP_000281716.1 or F434_RS43495)

9. 3, 5-Cyclic-Nucleotide Phosphodiesterase, EC 3.1.4.17, 3.1.4.53
   3,5-cyclic AMP(1-) + H2O → AMP + H+  (cytosol)
   Genes: F434_RS45205

10. ADPribose Diphosphatase, EC 3.6.1.13
   ADPribose + H2O → AMP + 2 H+ + alpha-D-Ribose 5-phosphate  (cytosol)
   Genes: F434_RS45195

11. AMP nucleosidase, EC 3.2.2.4
   AMP + H2O → Adenine + alpha-D-Ribose 5-phosphate  (cytosol)
   Genes: WP_000428200.1 or F434_RS35085

12. Purine-Nucleoside Phosphorylase (Adenosine), EC 2.4.2.1
   Adenosine + phosphate ⇌ Adenine + alpha-D-Ribose 1-phosphate  (cytosol)
   Genes: F434_RS30455 or F434_RS25595 or (WP_001119748.1 or WP_000224864.1)

13. Purine-Nucleoside Phosphorylase (Xanthosine), EC 2.4.2.-, 2.4.2.1
   phosphate + xanthosine ⇌ alpha-D-Ribose 1-phosphate + Xanthine  (cytosol)
   Genes: F434_RS30455 or F434_RS25595 or (WP_001119748.1 or WP_000224864.1)

14. Ap4A hydrolase, EC 3.6.1.41
   P(1),P(4)-bis(5-adenosyl) tetraphosphate(4-) + H2O → 2 ADP + 2 H+  (cytosol)
   Genes: F434_RS40690

15. 3, 5-Bisphosphate Nucleotidase, EC 3.1.3.7, 3.1.3.97
   H2O + adenosine 3,5-bismonophosphate(4-) → AMP + phosphate  (cytosol)
   Genes: F434_RS44705 or WP_001241923.1

16. 3,5-Cyclic-nucleotide 5-nucleotidohydrolase
   3,5-Cyclic nucleotide + H2O ⇌ Nucleoside 5-phosphate  (cytosol)
   Genes: F434_RS45205

17. ATPcytidine 5-Phosphotransferase, EC 2.7.1.213, 2.7.1.48
   ATP + Cytidine → ADP + CMP + H+  (cytosol)
   Genes: F434_RS33100 or WP_000132082.1 or (F434_RS46395 or WP_000806795.1)

18. cytidine kinase (GTP), EC 2.7.1.213, 2.7.1.48
   Cytidine + GTP → CMP + GDP + H+  (cytosol)
   Genes: F434_RS33100 or WP_000132082.1 or (WP_000806795.1 or F434_RS46395)

19. Cytidylate Kinase (CMP), EC 2.7.4.14, 2.7.4.25
   ATP + CMP ⇌ ADP + CDP  (cytosol)
   Genes: F434_RS40050 or WP_000125007.1

20. adenylate kinase (CTP)
   AMP + CTP ⇌ ADP + CDP  (cytosol)
   Genes: 1263410.4.747_17.peg

21. Nucleoside-Diphosphate Kinase (ATP:CDP), EC 2.7.4.6
   ATP + CDP ⇌ ADP + CTP  (cytosol)
   Genes: F434_RS47140 or WP_000963846.1

22. dCTP deaminase, EC 3.5.4.13
   CTP + H2O + H+ → Ammonium + UTP  (cytosol)
   Genes: WP_001234783.1 or F434_RS33095

23. CTP Synthase (NH3), EC 6.3.4.2
   ATP + Ammonium + UTP → ADP + CTP + 2 H+ + phosphate  (cytosol)
   Genes: F434_RS29330 or (F434_RS36180 or WP_000207646.1)

24. ribonucleoside-triphosphate reductase (CTP), EC 1.17.4.2
   CTP + Reduced thioredoxin → dCTP + H2O + Oxidized thioredoxin  (cytosol)
   Genes: F434_RS44930

25. adenylate kinase (dCTP)
   AMP + dCTP ⇌ ADP + dCDP  (cytosol)
   Genes: 1263410.4.747_17.peg

26. Cytidylate Kinase (dCMP), EC 2.7.4.13, 2.7.4.14, 2.7.4.25
   ATP + dCMP ⇌ ADP + dCDP  (cytosol)
   Genes: WP_000125007.1 or F434_RS40050

27. Nucleoside-Diphosphate Kinase (ATP:dCDP), EC 2.7.4.6
   ATP + dCDP ⇌ ADP + dCTP  (cytosol)
   Genes: F434_RS47140 or WP_000963846.1

28. dCTP deaminase, EC 3.5.4.13
   dCTP + H2O + H+ → dUTP + Ammonium  (cytosol)
   Genes: WP_001234783.1 or F434_RS33095

29. adenylate kinase (dUTP)
   AMP + dUTP ⇌ ADP + dUDP  (cytosol)
   Genes: 1263410.4.747_17.peg

30. Nucleoside-Diphosphate Kinase (ATP:dUDP), EC 2.7.4.6
   ATP + dUDP ⇌ ADP + dUTP  (cytosol)
   Genes: F434_RS47140 or WP_000963846.1

31. ATP:dUMP Phosphotransferase, EC 3.2.1.18
   ATP + dUMP ⇌ ADP + dUDP  (cytosol)
   Genes: WP_000046966.1 or F434_RS46775

32. UTPcytidine 5-phosphotransferase, EC 2.7.1.48
   Cytidine + UTP → CMP + H+ + UDP  (cytosol)
   Genes: F434_RS33100 or WP_000132082.1 or (F434_RS46395 or WP_000806795.1)

33. Nucleoside-Diphosphate Kinase (ATP:UDP), EC 2.7.4.6
   ATP + UDP ⇌ ADP + UTP  (cytosol)
   Genes: 1263410.4.4796_16.peg

34. ribonucleoside-triphosphate reductase (UTP), EC 1.17.4.2
   Reduced thioredoxin + UTP → dUTP + H2O + Oxidized thioredoxin  (cytosol)
   Genes: F434_RS44930

35. Uridine triphosphate:AMP phosphotransferase, EC 2.7.4.10
   AMP + UTP ⇌ ADP + UDP  (cytosol)
   Genes: 1263410.4.747_17.peg

36. Ribonucleoside-Diphosphate Reductase (CDP), EC 1.17.4.1
   CDP + Reduced thioredoxin → dCDP + H2O + Oxidized thioredoxin  (cytosol)
   Genes: F434_RS26375 or (F434_RS24960 and F434_RS24955 and F434_RS24965) or F434_RS26380

37. Deoxyguanylate Kinase (dGMP:ATP), EC 2.7.4.12, 2.7.4.13, 2.7.4.8
   ATP + dGMP ⇌ ADP + dGDP  (cytosol)
   Genes: (WP_000046966.1 or F434_RS46775) or (WP_000046966.1 or F434_RS46775)

38. adenylate kinase (dGTP)
   AMP + dGTP ⇌ ADP + dGDP  (cytosol)
   Genes: 1263410.4.747_17.peg

39. Nucleoside-Diphosphate Kinase (ATP:dGDP), EC 2.7.4.6
   ATP + dGDP ⇌ ADP + dGTP  (cytosol)
   Genes: F434_RS47140 or WP_000963846.1

40. Deoxyuridine Kinase (ATP:Deoxyuridine), EC 2.7.1.145, 2.7.1.21
   ATP + Deoxyuridine → ADP + dUMP + H+  (cytosol)
   Genes: (WP_000068097.1 or F434_RS32695) or WP_001173663.1

41. Thymidylate Synthase, EC 2.1.1.45
   dUMP + 5,10-Methylenetetrahydrofolate → 7,8-Dihydrofolate + dTMP  (cytosol)
   Genes: 1263410.4.4609_20.peg

42. DTMP Kinase, EC 2.7.4.12, 2.7.4.13, 2.7.4.9
   ATP + dTMP → ADP + dTDP  (cytosol)
   Genes: WP_000535396.1 or F434_RS27065

43. adenylate kinase (dTTP)
   AMP + dTTP ⇌ ADP + dTDP  (cytosol)
   Genes: 1263410.4.747_17.peg

44. Nucleoside-Diphosphate Kinase (ATP:dTDP), EC 2.7.4.6
   ATP + dTDP ⇌ ADP + dTTP  (cytosol)
   Genes: F434_RS47140 or WP_000963846.1

45. Deoxyuridine Phosphorylase, EC 2.4.2.1, 2.4.2.2, 2.4.2.3, 2.4.2.4
   Deoxyuridine + phosphate ⇌ 2-Deoxy-D-ribose 1-phosphate + uracil  (cytosol)
   Genes: F434_RS30455 or (WP_000224864.1 or WP_001119748.1)

46. guanosine-5-triphosphate,3-diphosphate diphosphatase, EC 3.6.1.40
   Guanosine 3-diphosphate 5-triphosphate + H2O → H+ + phosphate + Guanosine 3,5-bis(diphosphate)  (cytosol)
   Genes: WP_001089447.1_A or WP_001089447.1_B or F434_RS26595 or F434_RS32070

47. guanosine-3,5-bis(diphosphate) 3-diphosphatase, EC 3.1.7.2
   H2O + Guanosine 3,5-bis(diphosphate) → GDP + Diphosphate  (cytosol)
   Genes: F434_RS30735 or F434_RS46785

48. Inosine hydrolase, EC 3.2.2.8
   H2O + Inosine → Hypoxanthine + D-ribose  (cytosol)
   Genes: F434_RS45965

49. Nucleoside-Diphosphate Kinase (ATP:GDP), EC 2.7.4.6
   ATP + GDP ⇌ ADP + GTP  (cytosol)
   Genes: F434_RS47140 or WP_000963846.1

50. Nucleoside-Diphosphate Kinase (ATP:DIDP), EC 2.7.4.6
   ATP + dIDP ⇌ ADP + dITP(4-)  (cytosol)
   Genes: WP_000963846.1

51. ATP:nucleoside-phosphate phosphotransferase
   ATP + Nucleoside phosphate ⇌ ADP + Nucleoside diphosphate  (cytosol)
   Genes: F434_RS46775 or WP_000046966.1

52. 5-Nucleotidase (dAMP), EC 3.1.3.5, 3.1.3.89
   dAMP(2-) + H2O → 2-deoxyadenosine + phosphate  (cytosol)
   Genes: F434_RS45875 or F434_RS28215 or F434_RS38735

53. Deoxyadenosine Deaminase, EC 3.5.4.4
   2-deoxyadenosine + H2O + H+ → Deoxyinosine + Ammonium  (cytosol)
   Genes: WP_000565565.1 or F434_RS37175

54. 5-Nucleotidase (AMP), EC 3.1.3.5
   AMP + H2O → Adenosine + phosphate  (cytosol)
   Genes: F434_RS45875 or F434_RS28215 or F434_RS38735

55. Adenosine Kinase, EC 2.7.1.20, 2.7.1.74
   Adenosine + ATP → ADP + AMP + H+  (cytosol)
   Genes: WP_001270913.1 or F434_RS40975

56. 5-Nucleotidase (dGMP), EC 3.1.3.5, 3.1.3.89
   dGMP + H2O → Deoxyguanosine + phosphate  (cytosol)
   Genes: F434_RS45875 or F434_RS38735 or F434_RS28215

57. 3, 5-Cyclic-Nucleotide Phosphodiesterase, EC 3.1.4.17, 3.1.4.35
   3,5-cyclic GMP(1-) + H2O → GMP + H+  (cytosol)
   Genes: F434_RS45205

58. Guanylate Kinase (GMP:ATP), EC 2.7.4.8
   ATP + GMP ⇌ ADP + GDP  (cytosol)
   Genes: (F434_RS46775 or WP_000046966.1) or (WP_000046966.1 or F434_RS46775)

59. guanylate kinase (GMPdATP), EC 2.7.4.8
   dATP + GMP ⇌ dADP + GDP  (cytosol)
   Genes: WP_000046966.1 or F434_RS46775

60. adenylate kinase (dATP)
   AMP + dATP ⇌ ADP + dADP  (cytosol)
   Genes: 1263410.4.747_17.peg

61. Nucleoside-Diphosphate Kinase (ATP:dADP), EC 2.7.4.6
   ATP + dADP ⇌ ADP + dATP  (cytosol)
   Genes: F434_RS47140 or WP_000963846.1

62. ATP:AMP Phosphotransferase Ec:2.7.4.11
   ATP + dAMP(2-) ⇌ ADP + dADP  (cytosol)
   Genes: WP_001220237.1 or F434_RS28185

63. GMP Reductase, EC 1.7.1.7
   GMP + 2 H+ + NADPH → IMP + NADP+ + Ammonium  (cytosol)
   Genes: 1263410.4.3457.peg

64. Adenylosuccinate Synthase, EC 6.3.4.4
   L-aspartate + GTP + IMP → N6-(1,2-Dicarboxyethyl)-AMP + GDP + 2 H+ + phosphate  (cytosol)
   Genes: 1263410.4.4221.peg

65. IMP Dehydrogenase, EC 1.1.1.205
   H2O + IMP + NAD+ → H+ + NADH + Xanthosine 5-phosphate  (cytosol)
   Genes: 1263410.4.4777_19.peg

66. GMP Synthase, EC 6.3.5.2
   ATP + L-glutamine + H2O + Xanthosine 5-phosphate → AMP + L-glutamate + GMP + 2 H+ + Diphosphate  (cytosol)
   Genes: 1263410.4.4778_17.peg

67. 5-Nucleotidase (GMP), EC 3.1.3.5
   GMP + H2O → Guanosine + phosphate  (cytosol)
   Genes: F434_RS45875 or F434_RS28215 or F434_RS38735

68. Guanosine ribohydrolase, EC 3.2.2.1
   Guanosine + H2O → Guanine + D-ribose  (cytosol)
   Genes: F434_RS45965

69. guanosine kinase, EC 2.7.1.73
   ATP + Guanosine → ADP + GMP + H+  (cytosol)
   Genes: F434_RS28200

70. Guanosine Aminohydrolase, EC 3.5.4.15
   Guanosine + H2O + H+ ⇌ Ammonium + xanthosine  (cytosol)
   Genes: F434_RS34685

71. Xanthosine hydrolase, EC 3.2.2.8
   H2O + xanthosine → D-ribose + Xanthine  (cytosol)
   Genes: F434_RS45965

72. 5-Nucleotidase (XMP), EC 3.1.3.5
   H2O + Xanthosine 5-phosphate → phosphate + xanthosine  (cytosol)
   Genes: F434_RS45875 or F434_RS28215 or F434_RS38735

73. Ribonucleoside-Diphosphate Reductase (ADP), EC 1.17.4.1
   ADP + Reduced thioredoxin → dADP + H2O + Oxidized thioredoxin  (cytosol)
   Genes: F434_RS26375 or (F434_RS24960 and F434_RS24955 and F434_RS24965) or F434_RS26380

74. Ribonucleoside-Diphosphate Reductase (GDP), EC 1.17.4.1
   GDP + Reduced thioredoxin → dGDP + H2O + Oxidized thioredoxin  (cytosol)
   Genes: F434_RS26375 or (F434_RS24965 and F434_RS24955 and F434_RS24960) or F434_RS26380

75. Ribonucleoside-Diphosphate Reductase (UDP), EC 1.17.4.1
   Reduced thioredoxin + UDP → dUDP + H2O + Oxidized thioredoxin  (cytosol)
   Genes: F434_RS26375 or (F434_RS24965 and F434_RS24955 and F434_RS24960) or F434_RS26380

76. ribonucleoside-triphosphate reductase (ATP), EC 1.17.4.2
   ATP + Reduced thioredoxin → dATP + H2O + Oxidized thioredoxin  (cytosol)
   Genes: F434_RS44930

77. ribonucleoside-triphosphate reductase (GTP), EC 1.17.4.2
   GTP + Reduced thioredoxin → dGTP + H2O + Oxidized thioredoxin  (cytosol)
   Genes: F434_RS44930

78. Sulfate Adenylyltransferase, EC 2.7.7.4
   ATP + H+ + sulfate → 5-adenylyl sulfate(2-) + Diphosphate  (cytosol)
   Genes: 1263410.4.1015_10.peg or 1263410.4.1016_9.peg

79. Adenylyl-Sulfate Kinase, EC 2.7.1.25
   5-adenylyl sulfate(2-) + ATP → ADP + H+ + Phosphoadenosine phosphosulfate  (cytosol)
   Genes: 1263410.4.1017.peg

80. 3, 5-Bisphosphate Nucleotidase (Paps), EC 3.1.3.7
   H2O + Phosphoadenosine phosphosulfate → 5-adenylyl sulfate(2-) + phosphate  (cytosol)
   Genes: WP_001241923.1

81. Thymidine Kinase (ATP:Thymidine), EC 2.7.1.145, 2.7.1.21
   ATP + Thymidine → ADP + dTMP + H+  (cytosol)
   Genes: (F434_RS32695 or WP_000068097.1) or WP_001173663.1

82. UMP Kinase, EC 2.7.4.14, 2.7.4.22, 2.7.4.4
   ATP + UMP ⇌ ADP + UDP  (cytosol)
   Genes: (F434_RS28185 or WP_001220237.1) or (F434_RS46775 or WP_000046966.1)

83. ITPcytidine 5-phosphotransferase, EC 2.7.4.14
   Cytidine + ITP(3-) → CMP + H+ + IDP(3-)  (cytosol)
   Genes: (F434_RS40050 or WP_000125007.1) or (F434_RS46395 or WP_000806795.1)

84. Nucleoside-Diphosphate Kinase (ATP:IDP), EC 2.7.4.6
   ATP + IDP(3-) ⇌ ADP + ITP(3-)  (cytosol)
   Genes: F434_RS47140 or WP_000963846.1

Genes: F434_RS44700, WP_000589380.1, 1263410.4.747_17.peg, WP_001220237.1, F434_RS28185, WP_000281716.1, F434_RS43495, F434_RS31945, WP_001270913.1, F434_RS40975, F434_RS45195, 1263410.4.1017.peg, 1263410.4.4221.peg, WP_000428200.1, F434_RS35085, F434_RS40690, F434_RS44705, WP_001241923.1, F434_RS45205, F434_RS29330, F434_RS36180, WP_000207646.1, F434_RS33100, WP_000132082.1, F434_RS46395, WP_000806795.1, F434_RS40050, WP_000125007.1, WP_000565565.1, F434_RS37175, WP_001234783.1, F434_RS33095, WP_000046966.1, F434_RS46775, WP_000535396.1, F434_RS27065, WP_000068097.1, F434_RS32695, WP_001173663.1, F434_RS30455, WP_000224864.1, WP_001119748.1, 1263410.4.3457.peg, 1263410.4.4778_17.peg, F434_RS45965, F434_RS28200, WP_001089447.1_A, WP_001089447.1_B, F434_RS26595, F434_RS32070, 1263410.4.4777_19.peg, F434_RS47140, WP_000963846.1, 1263410.4.4796_16.peg, F434_RS45875, F434_RS28215, F434_RS38735, F434_RS30735, F434_RS46785, F434_RS25595, F434_RS26375, F434_RS24960, F434_RS24955, F434_RS24965, F434_RS26380, F434_RS44930, 1263410.4.1015_10.peg, 1263410.4.1016_9.peg, 1263410.4.4609_20.peg, F434_RS34685

Subsystem: Nucleotide interconversion